Pathway: RNA polymerase - Leptolyngbya sp. BL0902
KEGG pathway lepb03020
Organism: Leptolyngbya sp. BL0902 (Prokaryotes > Bacteria > Cyanobacteriota > Leptolyngbya)
The steps and any description are KEGG's general ones. This genome's genes are matched to them by orthology.
Only part of this genome's gene assignments is listed here.
Class: Genetic Information Processing > Transcription

Genes
* GFS31_11320: DNA-directed RNA polymerase subunit omega [K03060; EC 2.7.7.6]
